reduced_model_WT_P2_Bio141_with_exchange_reactions (LewisLabUCSD/iCHO3K): FRUCTOSE AND MANNOSE METABOLISM
Organism: an organism or community that the file does not name
19 reactions and 25 genes.

reaction | equation | compartment | EC | gene rule | PMID
FK: Fucokinase | atp c10h12n5o13p3 + l-fucose => H+ + adp c10h12n5o10p2 + l-fucose 1-phosphate | cytosol | 2.7.1.52 | Fcsk | -
F1PGT: fucose-1-phosphate guanylyltransferase | H+ + gtp c10h12n5o14p3 + l-fucose 1-phosphate <=> diphosphate + gdp-l-fucose | cytosol | 2.7.7.30 | Fpgt | -
HEX4: hexokinase (D-mannose:ATP) | atp c10h12n5o13p3 + d-mannose => H+ + adp c10h12n5o10p2 + d-mannose 6-phosphate | cytosol | 2.7.1.1, 2.7.1.7 | Gck or Hk1 or Hk2 or Hk3 or Hkdc1 | -
MAN6PI: mannose-6-phosphate isomerase | d-mannose 6-phosphate <=> d-fructose 6-phosphate | cytosol | 5.3.1.8 | Mpi | -
r0191: phosphofructokinase (UTP-dependent) | Uridine 5'-triphosphate + d-fructose 6-phosphate => H+ + d-fructose 1,6-bisphosphate + udp c9h11n2o12p2 | cytosol | - | Pfkp or Pfkl or Pfkm or (Pfkp and Pfkl) or (Pfkp and Pfkm) or (Pfkm and Pfkl) | -
PFK26: 6-phosphofructo-2-kinase | atp c10h12n5o13p3 + d-fructose 6-phosphate => H+ + adp c10h12n5o10p2 + d fructose 2 6 bisphosphate c6h10o12p2 | cytosol | 2.7.1.105 | Pfkfb1 or Pfkfb3 or Pfkfb4 or Pfkfb2 | -
FBP26: Fructose-2,6-bisphosphate 2-phosphatase | h2o + d fructose 2 6 bisphosphate c6h10o12p2 => phosphate + d-fructose 6-phosphate | cytosol | 3.1.3.46 | Pfkfb1 or Pfkfb3 or Pfkfb4 or Pfkfb2 or Tigar | -
PMANM: phosphomannomutase | d-mannose 1-phosphate <=> d-mannose 6-phosphate | cytosol | 5.4.2.8 | Pmm2 or Pmm1 | -
MAN1PT2: mannose-1-phosphate guanylyltransferase (GDP) | H+ + gdp c10h12n5o11p2 + d-mannose 1-phosphate => phosphate + gdp-d-mannose | cytosol | 2.7.7.22 | Gmppa or Gmppb | -
GMAND: GDP-D-mannose dehydratase | gdp-d-mannose => h2o + gdp-4-dehydro-6-deoxy-d-mannose | cytosol | 4.2.1.47 | Gmds | -
r0208: GTP:alpha-D-mannose-1-phosphate guanylyltransferase Fructose and mannose metabolism EC:2.7.7.13 | H+ + gtp c10h12n5o14p3 + d-mannose 1-phosphate => diphosphate + gdp-d-mannose | cytosol | - | Gmppa or Gmppb | -
r0360: Glycolysis / Glyconeogenesis EC:2.7.1.1 | itp c10h11n4o14p3 + d-mannose => H+ + idp c10h11n4o11p2 + d-mannose 6-phosphate | cytosol | 2.7.1.1 | Hk1 or Hk2 or Hk3 | -
r0361: Glycolysis / Glyconeogenesis EC:2.7.1.1 | datp c10h12n5o12p3 + d-mannose => H+ + dadp c10h12n5o9p2 + d-mannose 6-phosphate | cytosol | 2.7.1.1 | Hk1 or Hk2 or Hk3 | -
SBTR: D-sorbitol reductase | H+ + NADPH + d-glucose => NADP+ + Sorbitol | cytosol | 1.1.1.19, 1.1.1.2, 1.1.1.21 | Akr1a1 or Akr1b1 | -
SBTD_D2: D-sorbitol dehydrogenase (D-fructose producing) | NAD+ + Sorbitol => H+ + NADH + d-fructose | cytosol | 1.1.1.14, 1.1.1.15 | Sord | -
HEX7: hexokinase (D-fructose:ATP) | atp c10h12n5o13p3 + d-fructose => H+ + adp c10h12n5o10p2 + d-fructose 6-phosphate | cytosol | 2.7.1.1, 2.7.1.4 | Gck or Hk1 or Hk2 or Hk3 or Hkdc1 | -
r0357: Glycolysis / Glyconeogenesis EC:2.7.1.1 | itp c10h11n4o14p3 + d-fructose => H+ + d-fructose 6-phosphate + idp c10h11n4o11p2 | cytosol | - | Hk1 or Hk2 or Hk3 | -
r0358: Glycolysis / Glyconeogenesis EC:2.7.1.1 | datp c10h12n5o12p3 + d-fructose => H+ + d-fructose 6-phosphate + dadp c10h12n5o9p2 | cytosol | - | Hk1 or Hk2 or Hk3 | -
TRIOK: triokinase | atp c10h12n5o13p3 + d-glyceraldehyde => H+ + adp c10h12n5o10p2 + glyceraldehyde 3-phosphate | cytosol | 2.7.1.28 | Tkfc | -

Genes: Pfkp, Pfkl, Pfkm, Fpgt, Pfkfb1, Pfkfb3, Pfkfb4, Pfkfb2, Tigar, Fcsk, Gmds, Gck, Hk1, Hk2, Hk3, Hkdc1, Gmppa, Gmppb, Mpi, Pmm2, Pmm1, Sord, Akr1a1, Akr1b1, Tkfc